One subsystem of 2023-04-19_First_EC_model (eljungqvist/eciGEL), a genome-scale metabolic model of an organism or community that the file does not name: 4 reactions and 2 genes.
The model file names no subsystems; reactions are grouped by the subsystem or pathway that their identifiers have in BiGG, VMH, KEGG or MetaCyc, so a group may be only a fragment of its pathway.

reaction | equation | compartment | EC | gene rule | PMID
ATP:molybdopterin adenylyltransferase | ATP + H+ + Molybdopterin => Diphosphate + Adenylated molybdopterin | cytosol | 2.7.7.75 | G_IB49_05695 | -
ATP:molybdopterin adenylyltransferase (reversible) | Diphosphate + Adenylated molybdopterin => ATP + H+ + Molybdopterin | cytosol | 2.7.7.75 | G_IB49_05695 | -
adenylyl-molybdopterin:molybdate molybdate transferase (AMP-forming) | H+ + Molybdate + Adenylated molybdopterin => H2O + AMP + Molybdoenzyme molybdenum cofactor | cytosol | 2.10.1.1 | G_IB49_14215 | -
adenylyl-molybdopterin:molybdate molybdate transferase (AMP-forming) (reversible) | H2O + AMP + Molybdoenzyme molybdenum cofactor => H+ + Molybdate + Adenylated molybdopterin | cytosol | 2.10.1.1 | G_IB49_14215 | -

Genes: G_IB49_05695, G_IB49_14215

Subsystem: molybdenum cofactor biosynthesis